AGORA2 Staphylococcus aureus subsp aureus CBD 635: Drug metabolism
Organism: Staphylococcus aureus subsp aureus CBD 635
7 reactions and 4 genes.

1. 5-aminosalicylic acid acetylation (AC5ASAe)
   5-Aminosalicylic Acid (Mesalamine) [extracellular space] + Acetyl-CoA [cytosol] => N-Acetyl-5-Aminosalicylic Acid [extracellular space] + CoA [cytosol]
   Genes: 1331008.3.882_49.peg

2. Glycerone Phosphate Phosphohydrolase (Fostamatinib) (ALKP_R788e)
   O2 [extracellular space] + R788 (Fostamatinib) [extracellular space] => CO2 [extracellular space] + H+ [cytosol] + phosphate [cytosol] + R406 [extracellular space]
   Genes: 1331008.3.813.peg

3. Chloramphenicol Microbiota nitroreduction (CAP_NR)
   Chloramphenicol + H+ + NADPH <=> H2O + NADP+ + Nitrosochloramphenicol  (cytosol)
   Genes: 1331008.3.707.peg

4. Clonazepam Microbiota nitroreduction (CZP_NR)
   Clonazepam + 3 H+ + 3 NADPH <=> 7-Aminoclonazepam + 2 H2O + 3 NADP+  (cytosol)
   Genes: 1331008.3.707.peg

5. Cytidine Deaminase (Gemcitabine) (DFDCYTDD)
   Gemcitabine + H2O + H+ => 2,2-Difluorodeoxyuridine + Ammonium  (cytosol)
   Genes: 1331008.3.1284.peg

6. 5-aminosalicylic acid acetylation (ISNZDAe)
   Acetyl-CoA [cytosol] + Isoniazid [extracellular space] <=> N-Acetylisoniazid [extracellular space] + CoA [cytosol]
   Genes: 1331008.3.882_49.peg

7. Nitrazepam Microbiota nitroreduction (NZP_NR)
   3 H+ + 3 NADPH + Nitrazepam, Benzalin, Neozepam <=> 7-Amino Nitrozepam + 2 H2O + 3 NADP+  (cytosol)
   Genes: 1331008.3.707.peg